Steroid degradation - Rhodococcus sp. PAMC28707
KEGG pathway rhpc00984
Organism: Rhodococcus sp. PAMC28707 (Prokaryotes > Bacteria > Actinomycetota > Rhodococcus)
Derived from the reference map by orthology, which does not show that the pathway is active here.
Only part of this genome's gene assignments is listed here.
Class: Metabolism > Xenobiotics biodegradation and metabolism

Reactions
* 3-[(3aS,4S,5R,7aS)-5-Hydroxy-7a-methyl-1-oxooctahydro-1H-inden-4-yl]-3-oxopropanoyl-CoA => Acetyl-CoA + (3aS,4S,5R,7aS)-5-Hydroxy-7a-methyl-1-oxooctahydro-1H-indene-4-carboxyl-CoA. 3-[(3aS,4S,5R,7aS)-5-Hydroxy-7a-methyl-1-oxooctahydro-1H-inden-4-yl]-3-oxopropanoyl-CoA + CoA <=> (3aS,4S,5R,7aS)-5-Hydroxy-7a-methyl-1-oxooctahydro-1H-indene-4-carboxyl-CoA + Acetyl-CoA (R13479, EC 2.3.1.16). Catalysed by acetyl-CoA acyltransferase: E5720_01135.
* 9-Carboxy-6-methyl-3,7-dioxononanoyl-CoA => Acetyl-CoA + 7-Carboxy-4-methyl-5-oxoheptanoyl-CoA. 9-Carboxy-6-methyl-3,7-dioxononanoyl-CoA + CoA <=> 7-Carboxy-4-methyl-5-oxoheptanoyl-CoA + Acetyl-CoA (R13483, EC 2.3.1.16). Catalysed by acetyl-CoA acyltransferase: E5720_01135.
* 3,24-Dioxocholest-4-en-26-oyl-CoA => Propanoyl-CoA + 3-Oxochol-4-en-24-oyl-CoA. 3,24-Dioxocholest-4-en-26-oyl-CoA + CoA <=> 3-Oxochol-4-en-24-oyl-CoA + Propanoyl-CoA (R13467, EC 2.3.1.16). Catalysed by acetyl-CoA acyltransferase: E5720_01135.
* 3,22-Dioxochol-4-en-24-oyl-CoA => Acetyl-CoA + 3-Oxopregnene-20-carboxyl-CoA. 3,22-Dioxochol-4-en-24-oyl-CoA + CoA <=> 3-Oxopregnene-20-carboxyl-CoA + Acetyl-CoA (R13471, EC 2.3.1.16). Catalysed by acetyl-CoA acyltransferase: E5720_01135.
